melamine degradation in an organism or community that the file does not name
Subsystem of bin_084 (David-Lee86/min-com-choc), a genome-scale metabolic model of an organism or community that the file does not name. It holds 3 reactions and 1 gene.

reaction | equation | compartment | EC | gene rule | PMID
rxn04777 | H+ + melamine + H2O => ammeline + ammonium | cytosol | - | - | -
ammeline aminohydrolase | ammeline + H2O => ammelide + ammonium | cytosol | - | bin_084_contig3_91480_92826_- | -
N-isopropylammelide isopropylaminohydrolase | 2 H+ + ammelide + H2O => cyanuric acid + ammonium | cytosol | - | - | -